# Valine, leucine and isoleucine biosynthesis - Salmonella enterica subsp. enterica serovar Typhimurium var. 5- CFSAN001921
KEGG pathway setc00290
Organism: Salmonella enterica subsp. enterica serovar Typhimurium var. 5- CFSAN001921 (Prokaryotes > Bacteria > Enterobacteria > Salmonella)
Derived from the reference map by orthology, which does not show that the pathway is active here.
Class: Metabolism > Amino acid metabolism

Valine/isoleucine biosynthesis, pyruvate => valine / 2-oxobutanoate => isoleucine (module M00019, complete in this genome):
(1) Pyruvate => (S)-2-Acetolactate. (S)-2-Acetolactate + CO2 <=> 2 Pyruvate (R00226, EC 2.2.1.6). Catalysed by acetolactate synthase I/II/III large subunit: CFSAN001921_21460, CFSAN001921_16845, CFSAN001921_20920; acetolactate synthase I/III small subunit: CFSAN001921_21465, ilvH (CFSAN001921_16840); acetolactate synthase II small subunit: ilvM (CFSAN001921_20915).
(2) (S)-2-Acetolactate <=> 3-Hydroxy-3-methyl-2-oxobutanoic acid (R05071, EC 1.1.1.86). Catalysed by ketol-acid reductoisomerase: CFSAN001921_20880.
(3) 3-Hydroxy-3-methyl-2-oxobutanoic acid <=> (R)-2,3-Dihydroxy-3-methylbutanoate. (R)-2,3-Dihydroxy-3-methylbutanoate + NADP+ <=> 3-Hydroxy-3-methyl-2-oxobutanoic acid + NADPH + H+ (R04440, EC 1.1.1.86). Catalysed by ketol-acid reductoisomerase: CFSAN001921_20880.
- Alternative to steps 2-3: (S)-2-Acetolactate => (R)-2,3-Dihydroxy-3-methylbutanoate. (R)-2,3-Dihydroxy-3-methylbutanoate + NADP+ <=> (S)-2-Acetolactate + NADPH + H+ (R04439, EC 1.1.1.86). Catalysed by ketol-acid reductoisomerase: CFSAN001921_20880.
(4) (R)-2,3-Dihydroxy-3-methylbutanoate => 3-Methyl-2-oxobutanoic acid. (R)-2,3-Dihydroxy-3-methylbutanoate <=> 3-Methyl-2-oxobutanoic acid + H2O (R04441, EC 4.2.1.9). Catalysed by dihydroxy-acid dehydratase: CFSAN001921_22790, CFSAN001921_20905.
(5) 3-Methyl-2-oxobutanoic acid => L-Valine. L-Valine + 2-Oxoglutarate <=> 3-Methyl-2-oxobutanoic acid + L-Glutamate (R01214, EC 2.6.1.42). Catalysed by branched-chain amino acid aminotransferase: CFSAN001921_20910.
(6) New starting compound: 2-Oxobutanoate => (S)-2-Aceto-2-hydroxybutanoate. Pyruvate + 2-Oxobutanoate <=> (S)-2-Aceto-2-hydroxybutanoate + CO2 (R08648, EC 2.2.1.6). Catalysed by acetolactate synthase I/II/III large subunit: CFSAN001921_21460, CFSAN001921_16845, CFSAN001921_20920; acetolactate synthase I/III small subunit: CFSAN001921_21465, ilvH; acetolactate synthase II small subunit: ilvM.
(7) (S)-2-Aceto-2-hydroxybutanoate <=> (R)-3-Hydroxy-3-methyl-2-oxopentanoate (R05069, EC 1.1.1.86). Catalysed by ketol-acid reductoisomerase: CFSAN001921_20880.
(8) (R)-3-Hydroxy-3-methyl-2-oxopentanoate <=> (R)-2,3-Dihydroxy-3-methylpentanoate. (R)-2,3-Dihydroxy-3-methylpentanoate + NADP+ <=> (R)-3-Hydroxy-3-methyl-2-oxopentanoate + NADPH + H+ (R05068, EC 1.1.1.86). Catalysed by ketol-acid reductoisomerase: CFSAN001921_20880.
(9) (R)-2,3-Dihydroxy-3-methylpentanoate => (S)-3-Methyl-2-oxopentanoic acid. (R)-2,3-Dihydroxy-3-methylpentanoate <=> (S)-3-Methyl-2-oxopentanoic acid + H2O (R05070, EC 4.2.1.9). Catalysed by dihydroxy-acid dehydratase: CFSAN001921_22790, CFSAN001921_20905.
(10) (S)-3-Methyl-2-oxopentanoic acid => L-Isoleucine. L-Isoleucine + 2-Oxoglutarate <=> (S)-3-Methyl-2-oxopentanoic acid + L-Glutamate (R02199, EC 2.6.1.42). Catalysed by branched-chain amino acid aminotransferase: CFSAN001921_20910.

Leucine biosynthesis, 2-oxoisovalerate => 2-oxoisocaproate (module M00432, complete in this genome):
(1) 3-Methyl-2-oxobutanoic acid + Acetyl-CoA => alpha-Isopropylmalate. alpha-Isopropylmalate + CoA <=> Acetyl-CoA + 3-Methyl-2-oxobutanoic acid + H2O (R01213, EC 2.3.3.13). Catalysed by 2-isopropylmalate synthase: CFSAN001921_16855.
(2) alpha-Isopropylmalate <=> (2R,3S)-3-Isopropylmalate. alpha-Isopropylmalate <=> 2-Isopropylmaleate + H2O (R03968, EC 4.2.1.33). Catalysed by 3-isopropylmalate/(R)-2-methylmalate dehydratase large subunit: CFSAN001921_15390, CFSAN001921_16865; 3-isopropylmalate/(R)-2-methylmalate dehydratase small subunit: leuD (CFSAN001921_15385), leuD (CFSAN001921_16870). Then: (2R,3S)-3-Isopropylmalate <=> 2-Isopropylmaleate + H2O (R04001, EC 4.2.1.33). Catalysed by 3-isopropylmalate/(R)-2-methylmalate dehydratase large subunit: CFSAN001921_15390, CFSAN001921_16865; 3-isopropylmalate/(R)-2-methylmalate dehydratase small subunit: leuD.
(3) (2R,3S)-3-Isopropylmalate => 4-Methyl-2-oxopentanoate. (2R,3S)-3-Isopropylmalate + NAD+ <=> (2S)-2-Isopropyl-3-oxosuccinate + NADH + H+ (R04426, EC 1.1.1.85). Catalysed by 3-isopropylmalate dehydrogenase: CFSAN001921_16860. Then: 4-Methyl-2-oxopentanoate + CO2 <=> (2S)-2-Isopropyl-3-oxosuccinate (R01652). Non-enzymatic.

Isoleucine biosynthesis, pyruvate => 2-oxobutanoate (module M00535, partly present):
(1) Pyruvate => (R)-2-Methylmalate. Reaction R07399. No gene is listed for this step.
(2) (R)-2-Methylmalate => 2-Methylmaleate. (R)-2-Methylmalate <=> 2-Methylmaleate + H2O (R03896, EC 4.2.1.35). Catalysed by 3-isopropylmalate/(R)-2-methylmalate dehydratase large subunit: CFSAN001921_15390, CFSAN001921_16865; 3-isopropylmalate/(R)-2-methylmalate dehydratase small subunit: leuD.
(3) 2-Methylmaleate => D-erythro-3-Methylmalate. 2-Methylmaleate + H2O <=> D-erythro-3-Methylmalate (R03898, EC 4.2.1.35). Catalysed by 3-isopropylmalate/(R)-2-methylmalate dehydratase large subunit: CFSAN001921_15390, CFSAN001921_16865; 3-isopropylmalate/(R)-2-methylmalate dehydratase small subunit: leuD.
(4) D-erythro-3-Methylmalate => 2-Oxobutanoate. 2-Oxobutanoate + CO2 + NADH + H+ <=> D-erythro-3-Methylmalate + NAD+ (R00994, EC 1.1.1.85). Catalysed by 3-isopropylmalate dehydrogenase: CFSAN001921_16860.

Further reactions:
- L-Threonine => 2-Oxobutanoate. L-Threonine <=> 2-Oxobutanoate + Ammonia (R00996, EC 4.3.1.19). Catalysed by threonine dehydratase: CFSAN001921_00785, CFSAN001921_20900.
- 3-Methyl-2-oxobutanoic acid <=> L-Valine. L-Valine + Pyruvate <=> 3-Methyl-2-oxobutanoic acid + L-Alanine (R01215, EC 2.6.1.66). Catalysed by valine--pyruvate aminotransferase: avtA (CFSAN001921_22120); alanine-synthesizing transaminase: CFSAN001921_05140.
- L-Leucine <=> 4-Methyl-2-oxopentanoate. L-Leucine + 2-Oxoglutarate <=> 4-Methyl-2-oxopentanoate + L-Glutamate (R01090, EC 2.6.1.42). Catalysed by branched-chain amino acid aminotransferase: CFSAN001921_20910.

Compounds on the reference map, across all species:
Pyruvate; Acetyl-CoA; 2-Oxobutanoate; L-Leucine; 3-Methyl-2-oxobutanoic acid; L-Valine; L-Threonine; 4-Methyl-2-oxopentanoate; L-Isoleucine; (S)-3-Methyl-2-oxopentanoic acid; 2-Methylmaleate; alpha-Isopropylmalate; (R)-2-Methylmalate; 2-Isopropylmaleate; 3-Hydroxy-3-methyl-2-oxobutanoic acid; (2S)-2-Isopropyl-3-oxosuccinate; (R)-2,3-Dihydroxy-3-methylbutanoate; (2R,3S)-3-Isopropylmalate; (S)-2-Aceto-2-hydroxybutanoate; (R)-2,3-Dihydroxy-3-methylpentanoate; (S)-2-Acetolactate; D-erythro-3-Methylmalate; (R)-3-Hydroxy-3-methyl-2-oxopentanoate

Modules complete in this genome:
- Valine/isoleucine biosynthesis, pyruvate => valine / 2-oxobutanoate => isoleucine (M00019)
- Isoleucine biosynthesis, threonine => 2-oxobutanoate => isoleucine (M00570)
- Leucine biosynthesis, 2-oxoisovalerate => 2-oxoisocaproate (M00432)

Related pathways:
- Glycine, serine and threonine metabolism; Valine, leucine and isoleucine degradation; Pyruvate metabolism
